A KEGG organism pathway
Organism: Shewanella baltica OS223 (Prokaryotes > Bacteria > other Gammaproteobacteria > Shewanella)
Genes are placed on KEGG's reference pathway by orthology. The organism may not use every step.

Reactions:
3-Hydroxy-L-kynurenine => 3-Hydroxyanthranilate. 3-Hydroxy-L-kynurenine + H2O <=> 3-Hydroxyanthranilate + L-Alanine (R02668, EC 3.7.1.3). Catalysed by kynureninase: Sbal223_0309.
3-Hydroxyanthranilate => Cinnavalininate. 2 3-Hydroxyanthranilate + 4 Oxygen <=> Cinnavalininate + 2 Superoxide + 2 Hydrogen peroxide + 2 H+ (R02670, EC 1.11.1.21, 1.11.1.6). Catalysed by catalase: Sbal223_3392, Sbal223_2771; catalase-peroxidase: Sbal223_3414.
(Indol-3-yl)acetamide => Indole-3-acetate. (Indol-3-yl)acetamide + H2O <=> Indole-3-acetate + Ammonia (R03096, EC 3.5.1.4). Catalysed by amidase: Sbal223_1233, Sbal223_2320.
L-Formylkynurenine => Formylanthranilate. L-Formylkynurenine + H2O <=> Formylanthranilate + L-Alanine (R03936, EC 3.7.1.3). Catalysed by kynureninase: Sbal223_0309.
L-Kynurenine => Anthranilate. L-Kynurenine + H2O <=> Anthranilate + L-Alanine (R00987, EC 3.7.1.3). Catalysed by kynureninase: Sbal223_0309.
2-Oxoadipate => Glutaryl-CoA. 2-Oxoadipate + CoA + NAD+ <=> Glutaryl-CoA + CO2 + NADH + H+ (R01933, EC 1.2.1.-). Catalysed by dihydrolipoyl dehydrogenase: Sbal223_3854; 2-oxoglutarate dehydrogenase E2 component (dihydrolipoamide succinyltransferase): Sbal223_1837.
Crotonoyl-CoA => (S)-3-Hydroxybutanoyl-CoA. (S)-3-Hydroxybutanoyl-CoA <=> Crotonoyl-CoA + H2O (R03026, EC 4.2.1.17). Catalysed by 3-hydroxyacyl-CoA dehydrogenase / enoyl-CoA hydratase / 3-hydroxybutyryl-CoA epimerase: Sbal223_1598; 3-hydroxyacyl-CoA dehydrogenase / enoyl-CoA hydratase / 3-hydroxybutyryl-CoA epimerase / enoyl-CoA isomerase: Sbal223_0020.
(S)-3-Hydroxybutanoyl-CoA => Acetoacetyl-CoA. (S)-3-Hydroxybutanoyl-CoA + NAD+ <=> Acetoacetyl-CoA + NADH + H+ (R01975, EC 1.1.1.35). Catalysed by 3-hydroxyacyl-CoA dehydrogenase / enoyl-CoA hydratase / 3-hydroxybutyryl-CoA epimerase: Sbal223_1598; 3-hydroxyacyl-CoA dehydrogenase / enoyl-CoA hydratase / 3-hydroxybutyryl-CoA epimerase / enoyl-CoA isomerase: Sbal223_0020.
Acetoacetyl-CoA => Acetyl-CoA. 2 Acetyl-CoA <=> CoA + Acetoacetyl-CoA (R00238, EC 2.3.1.9). Catalysed by acetyl-CoA C-acetyltransferase: Sbal223_2856.

The pathway described above: Tryptophan metabolism - Shewanella baltica OS223
KEGG pathway sbp00380
Class: Metabolism > Amino acid metabolism
